Phenylalanine, tyrosine and tryptophan biosynthesis in an organism or community that the file does not name
Subsystem of 1496.5996.PATRIC.KEGGprot.bhi (csbl/cdifficile_diet_interactions), a genome-scale metabolic model of an organism or community that the file does not name. It holds 15 reactions and 24 genes.
The model file names no subsystems; reactions are grouped by the subsystem or pathway that their identifiers have in BiGG, VMH, KEGG or MetaCyc, so a group may be only a fragment of its pathway.
Gene identifiers with a prefix, such as bbay:A4V04_08065, appear to be sequence matches in KEGG and can belong to other species.

1. L-Arogenate hydro-lyase (decarboxylating) (rxn19253_c), EC 4.2.1.51, 4.2.1.91
   Pretyrosine + H+ => L-Phenylalanine + H2O + CO2  (cytosol)
   Genes: bbay:A4V04_08065 or cdf:CD630_18360 or fva:FV113G1_16900 or ful:C4N20_13790 or alq:C7Y71_000395 or lne:FZC33_18180

2. Dahpsyn-Rxn.N (rxn38069_c), EC 2.5.1.54, 4.1.2.15
   H2O + Phosphoenolpyruvate + D-Erythrose4-phosphate => DAHP + Phosphate  (cytosol)
   Genes: cld:CLSPO_c20040 or cdf:CD630_18320 or cdf:CD630_14530

3. 3-Dehydroquinate-Synthase-Rxn.D (rxn32559_c), EC 4.2.3.4
   DAHP => Phosphate + 5-Dehydroquinate  (cytosol)
   Genes: cdf:CD630_18330

4. 3-DEHYDROQUINATE-DEHYDRATASE-RXN (rxn30580_c), EC 4.2.1.10
   5-Dehydroquinate <=> H2O + 3-Dehydroshikimate  (cytosol)
   Genes: cdf:CD630_22170

5. Shikimate 5-Dehydrogenase (rxn27110_c), EC 1.1.1.25, 1.1.1.282
   Shikimate + NADP <=> 3-Dehydroshikimate + NADPH + H+  (cytosol)
   Genes: cdf:CD630_27080 or cdf:CD630_18370 or fpla:A4U99_01790 or ptp:RCA23_c30470

6. L-arogenate:2-oxoglutarate aminotransferase (rxn37694_c), EC 2.6.1.57, 2.6.1.78
   Oxaloacetate + Pretyrosine <=> L-Aspartate + Prephenate  (cytosol)
   Genes: mdv:C5Q96_00430 or cdf:CD630_23820

7. Prephenate Dehydrogenase (rxn33078_c), EC 1.3.1.12
   Prephenate + NAD => NADH + p-hydroxyphenylpyruvate + CO2  (cytosol)
   Genes: cdf:CD630_18390

8. Prephenate Dehydratase (rxn33346_c), EC 4.2.1.51, 4.2.1.91
   H+ + Prephenate => Phenylpyruvate + H2O + CO2  (cytosol)
   Genes: bbay:A4V04_08065 or cdf:CD630_18360 or fva:FV113G1_16900 or ful:C4N20_13790 or alq:C7Y71_000395 or lne:FZC33_18180

9. ATP:shikimate 3-phosphotransferase (rxn38710_c), EC 2.7.1.71
   ATP + Shikimate <=> ADP + H+ + 3-phosphoshikimate  (cytosol)
   Genes: cdf:CD630_18380

10. 3-Phosphoshikimate 1-Carboxyvinyltransferase (rxn33166_c), EC 2.5.1.19
   3-phosphoshikimate + Phosphoenolpyruvate => 5-O--1-Carboxyvinyl-3-phosphoshikimate + Phosphate  (cytosol)
   Genes: cdf:CD630_18340

11. Chorismate Synthase (rxn32460_c), EC 4.2.3.5
   5-O--1-Carboxyvinyl-3-phosphoshikimate => Phosphate + Chorismate  (cytosol)
   Genes: cdf:CD630_18350

12. Chorismate Mutase (rxn33299_c), EC 5.4.99.5
   Chorismate => Prephenate  (cytosol)
   Genes: cdf:CD630_18360

13. ANS (rxn38043_c), EC 4.1.3.27
   L-Glutamine + Chorismate => Anthranilate + Pyruvate + L-Glutamate + H+  (cytosol)
   Genes: bba:Bd0234 or sen:SACE_5354

14. ANPRT (rxn38274_c), EC 2.4.2.18
   Anthranilate + PRPP => N-5-phosphoribosyl-anthranilate + PPi + H+  (cytosol)
   Genes: daa:AKL17_1428

15. Chorismate Pyruvate-Lyase (Amino-Accepting; Anthranilate-Forming) (rxn32242_c), EC 4.1.3.27
   NH3 + Chorismate => H2O + Pyruvate + H+ + Anthranilate  (cytosol)
   Genes: bba:Bd0234 or sen:SACE_5354